One subsystem of community_model_Steady_com (Aruldoss-Immanuel/Community_model), a genome-scale metabolic model of Lactiplantibacillus plantarum WCFS1: 3 reactions and 3 genes.
The model file names no subsystems; reactions are grouped by the subsystem or pathway that their identifiers have in BiGG, VMH, KEGG or MetaCyc, so a group may be only a fragment of its pathway.

1. D-Glycerate:NADP+ 2-oxidoreductase
   (R)-Glycerate + NAD+ -> hpyr + NADH + H+  (cytosol)
   Genes: BT_1207 Closed in the default model.

2. glycine:lipoylprotein oxidoreductase (decarboxylating and
   Glycine + Lipoylprotein -> S-Aminomethyldihydrolipoylprotein + CO2  (cytosol)
   Genes: BT_1147 Closed in the default model.

3. Betaine-aldehyde dehydrogenase, EC 1.2.1.8
   betald + H2O + NAD+ -> Glycine betaine + 2 H+ + NADH  (cytosol)
   Genes: b0312

Subsystem: Glycine, serine and threonine metabolism